Transport, Inner Membrane in an organism or community that the file does not name
Subsystem of iEint (maureencarey/paradigm), a genome-scale metabolic model of an organism or community that the file does not name. It holds 46 reactions.
The model file names no subsystems; reactions are grouped by the subsystem or pathway that their identifiers have in BiGG, VMH, KEGG or MetaCyc, so a group may be only a fragment of its pathway.

1. Phosphatidylethanolamine transport via ABC system (n-C14:0, periplasm)
   ATP [cytoplasm] + H2O [cytoplasm] + Phosphatidylethanolamine (ditetradecanoyl, n-C14:0) [cytoplasm] -> ADP [cytoplasm] + H+ [cytoplasm] + Phosphatidylethanolamine (ditetradecanoyl, n-C14:0) [extracellular] + Phosphate [cytoplasm]

2. Phosphatidylglycerol transport via ABC system (n-C16:0, periplasm)
   ATP [cytoplasm] + H2O [cytoplasm] + Phosphatidylglycerol (dihexadecanoyl, n-C16:0) [cytoplasm] -> ADP [cytoplasm] + H+ [cytoplasm] + Phosphatidylglycerol (dihexadecanoyl, n-C16:0) [extracellular] + Phosphate [cytoplasm]

3. Phosphatidylglycerophosphate transport via ABC system (n-C12:0, periplasm)
   ATP [cytoplasm] + H2O [cytoplasm] + Phosphatidylglycerophosphate (didodecanoyl, n-C12:0) [cytoplasm] -> ADP [cytoplasm] + H+ [cytoplasm] + Phosphatidylglycerophosphate (didodecanoyl, n-C12:0) [extracellular] + Phosphate [cytoplasm]

4. Phosphatidylglycerophosphate transport via ABC system (n-C14:1, periplasm)
   ATP [cytoplasm] + H2O [cytoplasm] + Phosphatidylglycerophosphate (ditetradec-7-enoyl, n-C14:1) [cytoplasm] -> ADP [cytoplasm] + H+ [cytoplasm] + Phosphatidylglycerophosphate (ditetradec-7-enoyl, n-C14:1) [extracellular] + Phosphate [cytoplasm]

5. Phosphatidate transport via ABC system (n-C12:0, periplasm)
   ATP [cytoplasm] + H2O [cytoplasm] + 1,2-didodecanoyl-sn-glycerol 3-phosphate [cytoplasm] -> ADP [cytoplasm] + H+ [cytoplasm] + 1,2-didodecanoyl-sn-glycerol 3-phosphate [extracellular] + Phosphate [cytoplasm]

6. Phosphatidate transport via ABC system (n-C18:0, periplasm)
   ATP [cytoplasm] + H2O [cytoplasm] + 1,2-dioctadecanoyl-sn-glycerol 3-phosphate [cytoplasm] -> ADP [cytoplasm] + H+ [cytoplasm] + 1,2-dioctadecanoyl-sn-glycerol 3-phosphate [extracellular] + Phosphate [cytoplasm]

7. Phosphatidate transport via ABC system (n-C18:1, periplasm)
   ATP [cytoplasm] + H2O [cytoplasm] + 1,2-dioctadec-11-enoyl-sn-glycerol 3-phosphate [cytoplasm] -> ADP [cytoplasm] + H+ [cytoplasm] + 1,2-dioctadec-11-enoyl-sn-glycerol 3-phosphate [extracellular] + Phosphate [cytoplasm]

8. Phosphatidylserine transport via ABC system (n-C18:1, periplasm)
   ATP [cytoplasm] + H2O [cytoplasm] + Phosphatidylserine (dioctadec-11-enoyl, n-C18:1) [cytoplasm] -> ADP [cytoplasm] + H+ [cytoplasm] + Phosphate [cytoplasm] + Phosphatidylserine (dioctadec-11-enoyl, n-C18:1) [extracellular]

9. Phosphatidylethanolamine transport via ABC system (n-C12:0, periplasm)
   ATP [cytoplasm] + H2O [cytoplasm] + Phosphatidylethanolamine (didodecanoyl, n-C12:0) [cytoplasm] -> ADP [cytoplasm] + H+ [cytoplasm] + Phosphatidylethanolamine (didodecanoyl, n-C12:0) [extracellular] + Phosphate [cytoplasm]

10. Phosphatidylethanolamine transport via ABC system (n-C18:0, periplasm)
   ATP [cytoplasm] + H2O [cytoplasm] + Phosphatidylethanolamine (dioctadecanoyl, n-C18:0) [cytoplasm] -> ADP [cytoplasm] + H+ [cytoplasm] + Phosphatidylethanolamine (dioctadecanoyl, n-C18:0) [extracellular] + Phosphate [cytoplasm]

11. Phosphatidylethanolamine transport via ABC system (n-C18:1, periplasm)
   ATP [cytoplasm] + H2O [cytoplasm] + Phosphatidylethanolamine (dioctadec-11-enoyl, n-C18:1) [cytoplasm] -> ADP [cytoplasm] + H+ [cytoplasm] + Phosphatidylethanolamine (dioctadec-11-enoyl, n-C18:1) [extracellular] + Phosphate [cytoplasm]

12. Phosphatidylglycerol transport via ABC system (n-C14:1, periplasm)
   ATP [cytoplasm] + H2O [cytoplasm] + Phosphatidylglycerol (ditetradec-7-enoyl, n-C14:1) [cytoplasm] -> ADP [cytoplasm] + H+ [cytoplasm] + Phosphatidylglycerol (ditetradec-7-enoyl, n-C14:1) [extracellular] + Phosphate [cytoplasm]

13. Phosphatidylglycerol transport via ABC system (n-C18:0, periplasm)
   ATP [cytoplasm] + H2O [cytoplasm] + Phosphatidylglycerol (dioctadecanoyl, n-C18:0) [cytoplasm] -> ADP [cytoplasm] + H+ [cytoplasm] + Phosphatidylglycerol (dioctadecanoyl, n-C18:0) [extracellular] + Phosphate [cytoplasm]

14. Phosphatidylglycerophosphate transport via ABC system (n-C14:0, periplasm)
   ATP [cytoplasm] + H2O [cytoplasm] + Phosphatidylglycerophosphate (ditetradecanoyl, n-C14:0) [cytoplasm] -> ADP [cytoplasm] + H+ [cytoplasm] + Phosphatidylglycerophosphate (ditetradecanoyl, n-C14:0) [extracellular] + Phosphate [cytoplasm]

15. D-allose transport via ABC system (periplasm)
   D-Allose [extracellular] + ATP [cytoplasm] + H2O [cytoplasm] -> ADP [cytoplasm] + D-Allose [cytoplasm] + H+ [cytoplasm] + Phosphate [cytoplasm]

16. Aerobactin transport via ABC system (periplasm)
   Aerobactin [extracellular] + ATP [cytoplasm] + H2O [cytoplasm] -> ADP [cytoplasm] + Aerobactin [cytoplasm] + H+ [cytoplasm] + Phosphate [cytoplasm]

17. Phosphatidylethanolamine transport via ABC system (n-C16:0, periplasm)
   ATP [cytoplasm] + H2O [cytoplasm] + Phosphatidylethanolamine (dihexadecanoyl, n-C16:0) [cytoplasm] -> ADP [cytoplasm] + H+ [cytoplasm] + Phosphatidylethanolamine (dihexadecanoyl, n-C16:0) [extracellular] + Phosphate [cytoplasm]

18. Chromate transport via ABC system (periplasm)
   ATP [cytoplasm] + Chromate [extracellular] + H2O [cytoplasm] -> ADP [cytoplasm] + Chromate [cytoplasm] + H+ [cytoplasm] + Phosphate [cytoplasm]

19. Phosphatidylethanolamine transport via ABC system (n-C16:1, periplasm)
   ATP [cytoplasm] + H2O [cytoplasm] + Phosphatidylethanolamine (dihexadec-9enoyl, n-C16:1) [cytoplasm] -> ADP [cytoplasm] + H+ [cytoplasm] + Phosphatidylethanolamine (dihexadec-9enoyl, n-C16:1) [extracellular] + Phosphate [cytoplasm]

20. Phosphatidylglycerol transport via ABC system (n-C12:0, periplasm)
   ATP [cytoplasm] + H2O [cytoplasm] + Phosphatidylglycerol (didodecanoyl, n-C12:0) [cytoplasm] -> ADP [cytoplasm] + H+ [cytoplasm] + Phosphatidylglycerol (didodecanoyl, n-C12:0) [extracellular] + Phosphate [cytoplasm]

21. Phosphatidylglycerol transport via ABC system (n-C14:0, periplasm)
   ATP [cytoplasm] + H2O [cytoplasm] + Phosphatidylglycerol (ditetradecanoyl, n-C14:0) [cytoplasm] -> ADP [cytoplasm] + H+ [cytoplasm] + Phosphatidylglycerol (ditetradecanoyl, n-C14:0) [extracellular] + Phosphate [cytoplasm]

22. Phosphatidylglycerol transport via ABC system (n-C18:1, periplasm)
   ATP [cytoplasm] + H2O [cytoplasm] + Phosphatidylglycerol (dioctadec-11-enoyl, n-C18:1) [cytoplasm] -> ADP [cytoplasm] + H+ [cytoplasm] + Phosphatidylglycerol (dioctadec-11-enoyl, n-C18:1) [extracellular] + Phosphate [cytoplasm]

23. Iron (III) transport via ABC system (GTP) (periplasm)
   Iron (Fe3+) [extracellular] + GTP [cytoplasm] + H2O [cytoplasm] -> Iron (Fe3+) [cytoplasm] + GDP [cytoplasm] + H+ [cytoplasm] + Phosphate [cytoplasm]

24. Sulfoacetate transport via ABC system (periplasm)
   ATP [cytoplasm] + H2O [cytoplasm] + Sulfoacetate [extracellular] -> ADP [cytoplasm] + H+ [cytoplasm] + Phosphate [cytoplasm] + Sulfoacetate [cytoplasm]

25. Phosphatidylglycerophosphate transport via ABC system (n-C16:1, periplasm)
   ATP [cytoplasm] + H2O [cytoplasm] + Phosphatidylglycerophosphate (dihexadec-9-enoyl, n-C16:1) [cytoplasm] -> ADP [cytoplasm] + H+ [cytoplasm] + Phosphatidylglycerophosphate (dihexadec-9-enoyl, n-C16:1) [extracellular] + Phosphate [cytoplasm]

26. Phosphatidylglycerophosphate transport via ABC system (n-C18:0, periplasm)
   ATP [cytoplasm] + H2O [cytoplasm] + Phosphatidylglycerophosphate (dioctadecanoyl, n-C18:0) [cytoplasm] -> ADP [cytoplasm] + H+ [cytoplasm] + Phosphatidylglycerophosphate (dioctadecanoyl, n-C18:0) [extracellular] + Phosphate [cytoplasm]

27. Butanesulfonate transport via ABC system (periplasm)
   ATP [cytoplasm] + Butanesulfonate [extracellular] + H2O [cytoplasm] -> ADP [cytoplasm] + Butanesulfonate [cytoplasm] + H+ [cytoplasm] + Phosphate [cytoplasm]

28. KDO(2)-lipid IV A transport via ABC system (periplasm)
   ATP [cytoplasm] + H2O [cytoplasm] + KDO(2)-lipid IV(A) [cytoplasm] -> ADP [cytoplasm] + H+ [cytoplasm] + KDO(2)-lipid IV(A) [extracellular] + Phosphate [cytoplasm]

29. Phosphatidylserine transport via ABC system (n-C14:0, periplasm)
   ATP [cytoplasm] + H2O [cytoplasm] + Phosphatidylserine (ditetradecanoyl, n-C14:0) [cytoplasm] -> ADP [cytoplasm] + H+ [cytoplasm] + Phosphate [cytoplasm] + Phosphatidylserine (ditetradecanoyl, n-C14:0) [extracellular]

30. Phosphatidylserine transport via ABC system (n-C18:0, periplasm)
   ATP [cytoplasm] + H2O [cytoplasm] + Phosphatidylserine (dioctadecanoyl, n-C18:0) [cytoplasm] -> ADP [cytoplasm] + H+ [cytoplasm] + Phosphate [cytoplasm] + Phosphatidylserine (dioctadecanoyl, n-C18:0) [extracellular]

31. Phosphatidate transport via ABC system (n-C16:1, periplasm)
   ATP [cytoplasm] + H2O [cytoplasm] + 1,2-dihexadec-9-enoyl-sn-glycerol 3-phosphate [cytoplasm] -> ADP [cytoplasm] + H+ [cytoplasm] + 1,2-dihexadec-9-enoyl-sn-glycerol 3-phosphate [extracellular] + Phosphate [cytoplasm]

32. Sulfite transport via ABC system (periplasm)
   ATP [cytoplasm] + H2O [cytoplasm] + Sulfite [extracellular] -> ADP [cytoplasm] + H+ [cytoplasm] + Phosphate [cytoplasm] + Sulfite [cytoplasm]

33. Phosphatidylethanolamine transport via ABC system (n-C14:1, periplasm)
   ATP [cytoplasm] + H2O [cytoplasm] + Phosphatidylethanolamine (ditetradec-7-enoyl, n-C14:1) [cytoplasm] -> ADP [cytoplasm] + H+ [cytoplasm] + Phosphatidylethanolamine (ditetradec-7-enoyl, n-C14:1) [extracellular] + Phosphate [cytoplasm]

34. Phosphatidylglycerol transport via ABC system (n-C16:1, periplasm)
   ATP [cytoplasm] + H2O [cytoplasm] + Phosphatidylglycerol (dihexadec-9-enoyl, n-C16:1) [cytoplasm] -> ADP [cytoplasm] + H+ [cytoplasm] + Phosphatidylglycerol (dihexadec-9-enoyl, n-C16:1) [extracellular] + Phosphate [cytoplasm]

35. Coprogen transport via ABC system (periplasm)
   ATP [cytoplasm] + Coprogen [extracellular] + H2O [cytoplasm] -> ADP [cytoplasm] + Coprogen [cytoplasm] + H+ [cytoplasm] + Phosphate [cytoplasm]

36. Phosphatidylglycerophosphate transport via ABC system (n-C16:0, periplasm)
   ATP [cytoplasm] + H2O [cytoplasm] + Phosphatidylglycerophosphate (dihexadecanoyl, n-C16:0) [cytoplasm] -> ADP [cytoplasm] + H+ [cytoplasm] + Phosphatidylglycerophosphate (dihexadecanoyl, n-C16:0) [extracellular] + Phosphate [cytoplasm]

37. Phosphatidylglycerophosphate transport via ABC system (n-C18:1, periplasm)
   ATP [cytoplasm] + H2O [cytoplasm] + Phosphatidylglycerophosphate (dioctadec-11-enoyl, n-C18:1) [cytoplasm] -> ADP [cytoplasm] + H+ [cytoplasm] + Phosphatidylglycerophosphate (dioctadec-11-enoyl, n-C18:1) [extracellular] + Phosphate [cytoplasm]

38. Ethanesulfonate transport via ABC system (periplasm)
   ATP [cytoplasm] + Ethanesulfonate [extracellular] + H2O [cytoplasm] -> ADP [cytoplasm] + Ethanesulfonate [cytoplasm] + H+ [cytoplasm] + Phosphate [cytoplasm]

39. Isethionate transport via ABC system (periplasm)
   ATP [cytoplasm] + H2O [cytoplasm] + Isethionic acid [extracellular] -> ADP [cytoplasm] + H+ [cytoplasm] + Isethionic acid [cytoplasm] + Phosphate [cytoplasm]

40. Phosphatidate transport via ABC system (n-C14:1, periplasm)
   ATP [cytoplasm] + H2O [cytoplasm] + 1,2-ditetradec-7-enoyl-sn-glycerol 3-phosphate [cytoplasm] -> ADP [cytoplasm] + H+ [cytoplasm] + 1,2-ditetradec-7-enoyl-sn-glycerol 3-phosphate [extracellular] + Phosphate [cytoplasm]

41. Phosphatidylserine transport via ABC system (n-C12:0, periplasm)
   ATP [cytoplasm] + H2O [cytoplasm] + Phosphatidylserine (didodecanoyl, n-C12:0) [cytoplasm] -> ADP [cytoplasm] + H+ [cytoplasm] + Phosphate [cytoplasm] + Phosphatidylserine (didodecanoyl, n-C12:0) [extracellular]

42. Phosphatidylserine transport via ABC system (n-C16:0, periplasm)
   ATP [cytoplasm] + H2O [cytoplasm] + Phosphatidylserine (dihexadecanoyl, n-C16:0) [cytoplasm] -> ADP [cytoplasm] + H+ [cytoplasm] + Phosphate [cytoplasm] + Phosphatidylserine (dihexadecanoyl, n-C16:0) [extracellular]

43. Phosphatidate transport via ABC system (n-C14:0, periplasm)
   ATP [cytoplasm] + H2O [cytoplasm] + 1,2-ditetradecanoyl-sn-glycerol 3-phosphate [cytoplasm] -> ADP [cytoplasm] + H+ [cytoplasm] + 1,2-ditetradecanoyl-sn-glycerol 3-phosphate [extracellular] + Phosphate [cytoplasm]

44. Phosphatidate transport via ABC system (n-C16:0, periplasm)
   ATP [cytoplasm] + H2O [cytoplasm] + 1,2-dihexadecanoyl-sn-glycerol 3-phosphate [cytoplasm] -> ADP [cytoplasm] + H+ [cytoplasm] + 1,2-dihexadecanoyl-sn-glycerol 3-phosphate [extracellular] + Phosphate [cytoplasm]

45. Phosphatidylserine transport via ABC system (n-C14:1, periplasm)
   ATP [cytoplasm] + H2O [cytoplasm] + Phosphatidylserine (ditetradec-7-enoyl, n-C14:1) [cytoplasm] -> ADP [cytoplasm] + H+ [cytoplasm] + Phosphate [cytoplasm] + Phosphatidylserine (ditetradec-7-enoyl, n-C14:1) [extracellular]

46. Phosphatidylserine transport via ABC system (n-C16:1, periplasm)
   ATP [cytoplasm] + H2O [cytoplasm] + Phosphatidylserine (dihexadec-9-enoyl, n-C16:1) [cytoplasm] -> ADP [cytoplasm] + H+ [cytoplasm] + Phosphate [cytoplasm] + Phosphatidylserine (dihexadec-9-enoyl, n-C16:1) [extracellular]